One subsystem of ecoli_k12_genome (kshitijtandon/fisabio-gapseq-workshop), a genome-scale metabolic model of an organism or community that the file does not name: 20 reactions and 6 genes.

1. Succinyl-CoA:L-homoserine O-succinyltransferase, EC 2.3.1.46
   Succinyl-CoA + L-Homoserine -> CoA + O-Succinyl-L-homoserine  (cytosol)
   Genes: NP_418437.1

2. O-Succinyl-L-homoserine succinate-lyase (adding cysteine), EC 2.5.1.48
   H+ + Succinate + Cystathionine <-> L-Cysteine + O-Succinyl-L-homoserine  (cytosol)
   Genes: NP_418374.1

3. L-Cysteine hydrogen-sulfide-lyase (deaminating; pyruvate-forming), EC 4.4.1.13, 4.4.1.6, 4.4.1.8
   H2O + L-Cysteine -> H+ + Pyruvate + NH3 + H2S  (cytosol)
   Genes: NP_416139.1 or NP_417481.1 or NP_418374.1

4. L-Cystine L-Cysteine-lyase (deaminating), EC 4.4.1.13, 4.4.1.6, 4.4.1.8
   H2O + L-Cystine <-> Pyruvate + NH3 + Thiocysteine  (cytosol)
   Genes: NP_416139.1 or NP_417481.1 or NP_418374.1

5. O4-succinyl-L-homoserine:hydrogen sulfide S-(3-amino-3-carboxypropyl)transferase, EC 2.5.1.48
   H2S + O-Succinyl-L-homoserine <-> Succinate + Homocysteine  (cytosol)
   Genes: NP_418374.1

6. O4-succinyl-L-homoserine:L-selenocysteine Se-(3-amino-3-carboxypropyl)transferase, EC 2.5.1.48
   Selenocysteine + O-Succinylhomoserine <-> H+ + Succinate + Selenocystathionine  (cytosol)
   Genes: NP_418374.1

7. O-Succinyl-L-homoserine succinate-lyase (adding cysteine), EC 2.5.1.48
   L-Cysteine + O-Succinyl-L-homoserine <-> H+ + Succinate + (2R)-2-azaniumyl-4-{[(2R)-2-azaniumyl-2-carboxylatoethyl]sulfanyl}butanoate  (cytosol)
   Genes: NP_418374.1

8. L-cystathionine L-homocysteine-lyase (deaminating; pyruvate-forming), EC 4.4.1.13, 4.4.1.6, 4.4.1.8
   H2O + (2R)-2-azaniumyl-4-{[(2R)-2-azaniumyl-2-carboxylatoethyl]sulfanyl}butanoate -> Pyruvate + NH3 + Homocysteine  (cytosol)
   Genes: NP_416139.1 or NP_417481.1 or NP_418374.1

9. 5-Methyltetrahydrofolate:L-homocysteine S-methyltransferase, EC 2.1.1.13
   Homocysteine + 5-Methyltetrahydrofolate -> L-Methionine + Tetrahydrofolate  (cytosol)
   Genes: NP_418443.1

10. 5-Methyltetrahydropteroyltri-L-glutamate:L-homocysteine S-methyltransferase, EC 2.1.1.14
   Homocysteine + 5-Methyltetrahydropteroyltri-L-glutamate -> L-Methionine + Tetrahydropteroyltri-L-glutamate  (cytosol)
   Genes: NP_418273.1

11. 5-methyltetrahydropteroyltri-L-glutamate:L-selenohomocysteine Se-methyltransferase, EC 2.1.1.14
   5-Methyltetrahydropteroyltri-L-glutamate + Selenohomocysteine <-> Tetrahydropteroyltri-L-glutamate + Selenomethionine  (cytosol)
   Genes: NP_418273.1 or NP_418443.1

12. Selenocystathionine L-homocysteine-lyase (deaminating), EC 4.4.1.13, 4.4.1.6, 4.4.1.8
   H2O + Selenocystathionine -> Pyruvate + NH3 + Selenohomocysteine  (cytosol)
   Genes: NP_416139.1 or NP_417481.1 or NP_418374.1

13. O-Acetylhomoserine succinate-lyase (adding cysteine), EC 2.5.1.48
   Selenocysteine + O-Acetylhomoserine <-> H+ + Acetate + Selenocystathionine  (cytosol)
   Genes: NP_418374.1

14. O-Acetyl-L-homoserine succinate-lyase (adding cysteine), EC 2.5.1.48
   O-Acetyl-L-homoserine + L-Cysteine <-> H+ + Acetate + Cystathionine  (cytosol)
   Genes: NP_418374.1

15. Cystathionine L-homocysteine-lyase (deaminating), EC 4.4.1.13, 4.4.1.6, 4.4.1.8
   H2O + Cystathionine -> Pyruvate + NH3 + Homocysteine  (cytosol)
   Genes: NP_416139.1 or NP_417481.1 or NP_418374.1

16. O-phosphorylhomoserine:selenocysteine Se-(3-amino-3-carboxypropyl)transferase, EC 2.5.1.48
   Selenocysteine + O-Phosphorylhomoserine <-> Phosphate + H+ + Selenocystathionine  (cytosol)
   Genes: NP_418374.1

17. O-succinylhomoserine lyase (methanethiol), EC 2.5.1.48
   MTTL + O-Succinyl-L-homoserine -> H+ + L-Methionine + Succinate  (cytosol)
   Genes: NP_418374.1

18. S-Alkyl-L-cysteine alkylthiol-lyase (deaminating), EC 4.4.1.13, 4.4.1.6, 4.4.1.8
   H2O + H+ + S-Alkyl-L-cysteine -> Pyruvate + NH3 + Alkyl thiol  (cytosol)
   Genes: NP_416139.1 or NP_417481.1 or NP_418374.1

19. RS-CH2-CH(NH3+)COO- thiol-lyase (deaminating), EC 4.4.1.13, 4.4.1.6, 4.4.1.8
   H2O + H+ + S-Aryl-L-cysteine -> Pyruvate + NH3 + RSH  (cytosol)
   Genes: NP_416139.1 or NP_417481.1 or NP_418374.1

20. O-phosphorylhomoserine:selenocysteine Se-(3-amino-3-carboxypropyl)transferase, EC 2.5.1.48
   O-Phospho-L-homoserine + Selenocysteine -> Phosphate + Selenocystathionine  (cytosol)
   Genes: NP_418374.1

Genes: NP_416139.1, NP_417481.1, NP_418374.1, NP_418443.1, NP_418437.1, NP_418273.1

Subsystem: L-methionine biosynthesis I